oxidativeethanoldegradationIII in an organism or community that the file does not name
Subsystem of PlantCoreMetabolism v2.0.0 (sshameer/Sorghum), a genome-scale metabolic model of an organism or community that the file does not name. It holds 5 reactions.

1. RXN66-3:NIL, EC 1.2.1.3
   Acetaldehyde + NAD + H2O → Acetate + NADH + 2 H+  (mitochondrion)

2. ACETATE--COA-LIGASE-RXN:acetate--CoA ligase, EC 6.2.1.1
   0.1 aATP + Acetate + 0.9 ATP + CO-A → ACETYL-COA + AMP + 0.45 bPPI + 0.55 PPi + 0.55 H+  (plastid)

3. ACETATE--COA-LIGASE-RXN:acetate--CoA ligase, EC 6.2.1.1
   CO-A + 0.35 aATP + 0.65 ATP + Acetate → 0.65 PPi + 0.35 aPPI + ACETYL-COA + AMP  (peroxisome)

4. RXN66-1:NIL, EC 1.11.1.6
   Ethanol + HYDROGEN-PEROXIDE → 2 H2O + Acetaldehyde  (cytoplasm)

5. RXN66-3:NIL, EC 1.2.1.3
   H2O + Acetaldehyde + NAD → 2 H+ + NADH + Acetate  (cytoplasm)